# Aminobenzoate degradation - Altererythrobacter sp. N1
KEGG pathway altn00627
Organism: Altererythrobacter sp. N1 (Prokaryotes > Bacteria > Alphaproteobacteria > Altererythrobacter)
Projected from a reference pathway through KEGG orthologs, so not all of it need apply to this organism.
Only part of this genome's gene assignments is listed here.
Class: Metabolism > Xenobiotics biodegradation and metabolism

Reactions
* 3,4-Dihydroxybenzoate => 4-Carboxy-2-hydroxymuconate semialdehyde. 3,4-Dihydroxybenzoate + Oxygen <=> 4-Carboxy-2-hydroxymuconate semialdehyde (R01632, EC 1.13.11.8). Catalysed by protocatechuate 4,5-dioxygenase, beta chain: LBX01_06735.
* Crotonoyl-CoA => (S)-3-Hydroxybutanoyl-CoA. (S)-3-Hydroxybutanoyl-CoA <=> Crotonoyl-CoA + H2O (R03026, EC 4.2.1.17). Catalysed by enoyl-CoA hydratase: LBX01_10430.
* 3-O-Methylgallate => 2-Pyrone-4,6-dicarboxylate. 3-O-Methylgallate + Oxygen <=> 2-Pyrone-4,6-dicarboxylate + Methanol (R04280, EC 1.13.11.8). Catalysed by protocatechuate 4,5-dioxygenase, beta chain: LBX01_06735.
* Gallate => (1E)-4-Oxobut-1-ene-1,2,4-tricarboxylate. Gallate + Oxygen <=> (1E)-4-Oxobut-1-ene-1,2,4-tricarboxylate (R09565, EC 1.13.11.8). Catalysed by protocatechuate 4,5-dioxygenase, beta chain: LBX01_06735.
* 3-O-Methylgallate => 4-Carboxy-2-hydroxy-6-methoxy-6-oxohexa-2,4-dienoate. 3-O-Methylgallate + Oxygen <=> 4-Carboxy-2-hydroxy-6-methoxy-6-oxohexa-2,4-dienoate (R09272, EC 1.13.11.8). Catalysed by protocatechuate 4,5-dioxygenase, beta chain: LBX01_06735.
